# Sulfur cycle - Deinococcus sp. D7000
KEGG pathway deid01320
Organism: Deinococcus sp. D7000 (Prokaryotes > Bacteria > Deinococcota > Deinococcus)
Genes are placed on KEGG's reference pathway by orthology. The organism may not use every step.
Only part of this genome's gene assignments is listed here.
Class: Pathway map

Sulfur is one of the six most common chemical elements CHNOPS that constitute living organisms. This map shows a biogeochemical cycle of sulfur compounds and how different microorganisms are responsible for chemical transformations under different environments including atmospheric, hydrospheric and lithospheric environments. Details of chemical reactions and responsible enzymes are shown in map00920 for Sulfur metabolism. Here chemical transformations are represented by KEGG modules, including sulfur reduction from elemental sulfur to hydrogen sulfide by sulfur-reducing bacteria and archaea, sulfide oxidation from hydrogen sulfide to elemental sulfur by sulfur-oxidizing phototrophs, sulfur oxidataion from thiosulfate to sulfate by sulfur-oxidizing chemotrophs, dissimilatory sulfate reduction by sulfate-reducing bacteria and archaea, and assimilatory sulfate reduction by both prokaryotes and eukaryotes excluding animals.

## Assimilatory sulfate reduction, sulfate => H2S (module M00176, complete in this genome)
Step 1: Sulfate => Adenylyl sulfate. ATP + Sulfate <=> Diphosphate + Adenylyl sulfate (R00529, EC 2.7.7.4). Catalysed by sulfate adenylyltransferase: sat (HLB42_02625).
Step 2: Adenylyl sulfate => 3'-Phosphoadenylyl sulfate. ATP + Adenylyl sulfate <=> ADP + 3'-Phosphoadenylyl sulfate (R00509, EC 2.7.1.25). Catalysed by adenylylsulfate kinase: cysC (HLB42_02635).
Step 3: 3'-Phosphoadenylyl sulfate => Sulfite. Thioredoxin + 3'-Phosphoadenylyl sulfate <=> Thioredoxin disulfide + Sulfite + Adenosine 3',5'-bisphosphate (R02021, EC 1.8.4.8). Catalysed by phosphoadenosine phosphosulfate reductase: HLB42_02630.
Step 4: Sulfite => Hydrogen sulfide. Hydrogen sulfide + 6 Oxidized ferredoxin + 3 H2O <=> Sulfite + 6 Reduced ferredoxin + 6 H+ (R00859, EC 1.8.7.1). Catalysed by sulfite reductase (ferredoxin): HLB42_02640.

## Further reactions
Hydrogen sulfide => L-Cysteine. O-Acetyl-L-serine + Hydrogen sulfide <=> L-Cysteine + Acetate (R00897, EC 2.5.1.47). Catalysed by cysteine synthase: cysK (HLB42_16535).

## Modules complete in this genome
Assimilatory sulfate reduction, sulfate => H2S (M00176)
